Vitamin B12 metabolism in Brevundimonas diminuta 470-4
Subsystem of AGORA 1.03 Brevundimonas diminuta 470-4, a genome-scale metabolic model of Brevundimonas diminuta 470-4. It holds 13 reactions and 6 genes.

- ATP + Cobinamide + proton <=> Adenosyl cobinamide + triphosphate(5-) in the cytosol. Cobinamide adenyltransferase (EC 2.5.1.17), encoded by g.29103.CDS.1398.
- Adenosyl cobinamide + ATP => Adenosyl cobinamide phosphate + ADP + proton in the cytosol. Adenosyl cobinamide kinase (EC 2.7.1.156), encoded by unknown gene.
- Adenosyl cobinamide phosphate + GTP + proton => Adenosine-GDP-cobinamide + Diphosphate in the cytosol. Adenosyl cobinamide phosphate guanyltransferase (EC 2.7.7.62), encoded by unknown gene.
- Adenosine-GDP-cobinamide + N1-(alpha-D-ribosyl)-5,6-dimethylbenzimidazole => Adenosylcobalamin + GMP + proton in the cytosol. Adenosylcobalamin 5-phosphate synthase (EC 2.7.8.26), encoded by unknown gene.
- ATP + Co2+ + Water + Hydrogenobyrinate a,c diamide => ADP + Cob(II)yrinate a,c diamide + 3 proton + hydrogenphosphate in the cytosol. cobaltochelatase (EC 6.6.1.2), encoded by 1035191.3.peg.1154 or 1035191.3.peg.1854.
- 2 Cob(II)yrinate a,c diamide + Nicotinamide adenine dinucleotide - reduced => 2 Cob(I)yrinate a,c diamide + proton + Nicotinamide adenine dinucleotide in the cytosol. cob(II)yrinic acid a,c-diamide reductase, encoded by 1035191.3.peg.1660.
- ATP + Cob(I)yrinate a,c diamide + proton => Adenosyl cobyrinate diamide + triphosphate(5-) in the cytosol. cob(I)yrinic acid a,c-diamide adenosyltransferase (EC 2.5.1.17), encoded by 1035191.3.peg.1660.
- cobalt-precorrin 8 <=> Cobyrinate in the cytosol. precorrin-8X methylmutase (EC 5.4.99.60), encoded by 1035191.3.peg.571.
- proton + Precorrin 8 => Hydrogenobyrinate in the cytosol. precorrin-8X methylmutase (EC 5.4.99.61), encoded by g.29103.CDS.427.
- N1-(5-Phospho-alpha-D-ribosyl)-5,6-dimethylbenzimidazole + Water => hydrogenphosphate + N1-(alpha-D-ribosyl)-5,6-dimethylbenzimidazole in the cytosol. alpha-ribazole 5-phosphate phosphatase (EC 3.1.3.73), encoded by unknown gene.
- 2 S-Adenosyl-L-methionine + Uroporphyrinogen III => 2 S-Adenosyl-L-homocysteine + dihydrosirohydrochlorin + proton in the cytosol. uroporphyrinogen methyltransferase (EC 2.1.1.107), encoded by unknown gene.
- dihydrosirohydrochlorin + Nicotinamide adenine dinucleotide => proton + Nicotinamide adenine dinucleotide - reduced + sirohydrochlorin in the cytosol. sirohydrochlorin dehydrogenase (NAD) (EC 1.3.1.76), encoded by unknown gene.
- Fe2+ + sirohydrochlorin => 3 proton + Siroheme in the cytosol. sirohydrochlorin ferrochelatase (EC 4.99.1.4), encoded by unknown gene.